Selenoamino acid metabolism in an organism or community that the file does not name
Subsystem of Btheta.tcds.top5.gramNegN.cim8.manual (NoraBeier/cAAMsGEMs_of_SIHUMIx), a genome-scale metabolic model of an organism or community that the file does not name. It holds 4 reactions and 3 genes.
The model file names no subsystems; reactions are grouped by the subsystem or pathway that their identifiers have in BiGG, VMH, KEGG or MetaCyc, so a group may be only a fragment of its pathway.

1. Selenate adenylyltransferase (SELADT), EC 2.7.7.4
   ATP + H+ + Selenate → Adenylylselenate + Diphosphate  (cytosol)
   Genes: lcl_CP040530_1_prot_QMW87465_1_3127 and lcl_CP040530_1_prot_QMW87466_1_3128
   MetaNetX MNXR104310

2. Adenylyl-selenate kinase (ADSELK), EC 2.7.1.25
   Adenylylselenate + ATP → 3'-Phosphoadenylylselenate + ADP + H+  (cytosol)
   Genes: lcl_CP040530_1_prot_QMW87465_1_3127 and lcl_CP040530_1_prot_QMW87466_1_3128
   MetaNetX MNXR95491

3. O3-Acetyl-L-serine acetate-lyase (adding hydrogen sulfide), cytosol (ACSERL), EC 2.5.1.47
   O-Acetyl-L-serine + Selenide → Acetate + Selenocysteine  (cytosol)
   KEGG R03601; MetaNetX MNXR95414

4. Selenocysteine lyase (nadph) (SELCYSLY3)
   Nicotinamide adenine dinucleotide phosphate - reduced + Selenocysteine → L-Alanine + Nicotinamide adenine dinucleotide phosphate + Selenide  (cytosol)
   Genes: lcl_CP040530_1_prot_QMW85798_1_1311
   MetaNetX MNXR104313

Genes: lcl_CP040530_1_prot_QMW87465_1_3127, lcl_CP040530_1_prot_QMW87466_1_3128, lcl_CP040530_1_prot_QMW85798_1_1311